Phenylalanine metabolism in Lysinibacillus fusiformis ZB2
Subsystem of AGORA 1.03 Lysinibacillus fusiformis ZB2, a genome-scale metabolic model of Lysinibacillus fusiformis ZB2. It holds 13 reactions and 24 genes.

reaction | equation | compartment | EC | gene rule | PMID
AROH: L-Arogenate hydro-lyase | L-Arogenate + H+ => CO2 + H2O + L-phenylalanine | cytosol | 4.2.1.51, 4.2.1.91 | g.25748.CDS.2961 | -
PHETA1: Phenylalanine Transaminase | 2-Oxoglutarate + L-phenylalanine <=> L-glutamate(1-) + keto-phenylpyruvate | cytosol | 2.6.1.1, 2.6.1.5, 2.6.1.57 | 1231627.3.peg.1242 | -
PHYCBOXL: L-Phenylalanine Carboxy-Lyase | H+ + L-phenylalanine => CO2 + 2-phenylethanaminium | cytosol | 4.1.1.28, 4.1.1.53 | g.25748.CDS.3955 | -
DDPA: 3-deoxy-D-arabino-heptulosonate 7-phosphate synthetase | D-Erythrose 4-phosphate + H2O + Phosphoenolpyruvate => 2-Dehydro-3-deoxy-D-arabino-heptonate 7-phosphate + phosphate | cytosol | 2.5.1.54 | g.25748.CDS.2866 | -
DHQS: 3-dehydroquinate synthase | 2-Dehydro-3-deoxy-D-arabino-heptonate 7-phosphate => 3-Dehydroquinate + phosphate | cytosol | 4.2.3.4 | g.25748.CDS.1008 | -
DHQTi: 3-dehydroquinate dehydratase, irreversible | 3-Dehydroquinate => 3-Dehydroshikimate + H2O | cytosol | 4.2.1.10 | g.25748.CDS.922 | -
SHK3Dr: shikimate dehydrogenase | 3-Dehydroshikimate + H+ + NADPH <=> NADP+ + Shikimate | cytosol | 1.1.1.25, 1.1.1.282 | g.25748.CDS.3284 | -
SHKK: shikimate kinase | ATP + Shikimate => ADP + H+ + Shikimate 5-phosphate | cytosol | 2.7.1.71 | 1231627.3.peg.104 | -
PSCVT: 3-phosphoshikimate 1-carboxyvinyltransferase | Phosphoenolpyruvate + Shikimate 5-phosphate <=> 5-O-(1-Carboxyvinyl)-3-phosphoshikimate + phosphate | cytosol | 2.5.1.19 | 1231627.3.peg.1244 | -
CHORS: chorismate synthase | 5-O-(1-Carboxyvinyl)-3-phosphoshikimate => chorismate + phosphate | cytosol | 4.2.3.5 | 1231627.3.peg.1239 | -
CHORM: chorismate mutase | chorismate => Prephenate | cytosol | 5.4.99.5 | 1231627.3.peg.1241 or 1231627.3.peg.2198 | -
LARGNAT: L-arogenate:2-oxoglutarate aminotransferase | L-Arogenate + Oxaloacetate <=> L-aspartate(1-) + Prephenate | cytosol | - | 1231627.3.peg.1126 or 1231627.3.peg.1242 or 1231627.3.peg.2045 or 1231627.3.peg.207 or 1231627.3.peg.2583 or 1231627.3.peg.2645 or 1231627.3.peg.3093 or 1231627.3.peg.4426 or 1231627.3.peg.658 or 1231627.3.peg.719 or 1231627.3.peg.769 or 1231627.3.peg.788 | -
PPNDH: prephenate dehydratase | H+ + Prephenate => CO2 + H2O + keto-phenylpyruvate | cytosol | 4.2.1.51, 4.2.1.91 | 1231627.3.peg.3553 | -